A KEGG organism pathway
Organism: Lactobacillus helveticus CNRZ32 (Prokaryotes > Bacteria > Bacilli > Lactobacillus)
The steps and any description are KEGG's general ones. This genome's genes are matched to them by orthology.

[Reaction sequence 1]
Step 1: D-Glucose 1-phosphate <=> dTDP-glucose. dTTP + D-Glucose 1-phosphate <=> Diphosphate + dTDP-glucose (R02328, EC 2.7.7.24). Catalysed by glucose-1-phosphate thymidylyltransferase: lhe_0428.
Step 2: dTDP-glucose <=> dTDP-4-oxo-6-deoxy-D-glucose. dTDP-glucose <=> dTDP-4-oxo-6-deoxy-D-glucose + H2O (R06513, EC 4.2.1.46). Catalysed by dTDP-glucose 4,6-dehydratase: lhe_0427.
Step 3: dTDP-4-oxo-6-deoxy-D-glucose <=> dTDP-4-dehydro-beta-L-rhamnose (R06514, EC 5.1.3.13). Catalysed by dTDP-4-dehydrorhamnose 3,5-epimerase: lhe_0429.
Step 4: dTDP-4-dehydro-beta-L-rhamnose <=> dTDP-L-rhamnose. dTDP-L-rhamnose + NADP+ <=> dTDP-4-dehydro-beta-L-rhamnose + NADPH + H+ (R02777, EC 1.1.1.133). Catalysed by dTDP-4-dehydrorhamnose reductase: lhe_0430.

[Reaction sequence 2]
Step 1: Dimethylallyl diphosphate + Isopentenyl diphosphate <=> Geranyl diphosphate. Dimethylallyl diphosphate + Isopentenyl diphosphate <=> Diphosphate + Geranyl diphosphate (R01658, EC 2.5.1.1). Catalysed by geranylgeranyl diphosphate synthase, type II: lhe_1334.
Step 2: Geranyl diphosphate + Isopentenyl diphosphate <=> trans,trans-Farnesyl diphosphate. Geranyl diphosphate + Isopentenyl diphosphate <=> Diphosphate + trans,trans-Farnesyl diphosphate (R02003, EC 2.5.1.10). Catalysed by geranylgeranyl diphosphate synthase, type II: lhe_1334.
Step 3: trans,trans-Farnesyl diphosphate + Isopentenyl diphosphate <=> Geranylgeranyl diphosphate. trans,trans-Farnesyl diphosphate + Isopentenyl diphosphate <=> Diphosphate + Geranylgeranyl diphosphate (R02061, EC 2.5.1.29). Catalysed by geranylgeranyl diphosphate synthase, type II: lhe_1334.

[Reaction sequence 3]
Step 1: L-Serine <=> O-Acetyl-L-serine. L-Serine + Acetyl-CoA <=> O-Acetyl-L-serine + CoA (R00586, EC 2.3.1.30). Catalysed by serine O-acetyltransferase: lhe_0319; serine O-acetyltransferase: lhe_1257.
Step 2: O-Acetyl-L-serine + Hydrogen sulfide <=> L-Cysteine. O-Acetyl-L-serine + Hydrogen sulfide <=> L-Cysteine + Acetate (R00897, EC 2.5.1.47). Catalysed by cysteine synthase: lhe_0317.

[Reaction sequence 4 (genes listed for only part of it)]
Step 1: L-Aspartate <=> 4-Phospho-L-aspartate. ATP + L-Aspartate <=> ADP + 4-Phospho-L-aspartate (R00480, EC 2.7.2.4). Catalysed by aspartate kinase: lhe_0868.
Step 2: 4-Phospho-L-aspartate <=> L-Aspartate 4-semialdehyde. L-Aspartate 4-semialdehyde + Orthophosphate + NADP+ <=> 4-Phospho-L-aspartate + NADPH + H+ (R02291, EC 1.2.1.11). Catalysed by aspartate-semialdehyde dehydrogenase: lhe_0875.
Step 3: L-Aspartate 4-semialdehyde <=> (2S,4S)-4-Hydroxy-2,3,4,5-tetrahydrodipicolinate. L-Aspartate 4-semialdehyde + Pyruvate <=> (2S,4S)-4-Hydroxy-2,3,4,5-tetrahydrodipicolinate + H2O (R10147, EC 4.3.3.7). Catalysed by 4-hydroxy-tetrahydrodipicolinate synthase: dapA (lhe_0872).
Step 4: (2S,4S)-4-Hydroxy-2,3,4,5-tetrahydrodipicolinate <=> 2,3,4,5-Tetrahydrodipicolinate. 2,3,4,5-Tetrahydrodipicolinate + NAD+ + H2O <=> (2S,4S)-4-Hydroxy-2,3,4,5-tetrahydrodipicolinate + NADH + H+ (R04198, EC 1.17.1.8). Catalysed by 4-hydroxy-tetrahydrodipicolinate reductase: dapB (lhe_0873). Alternatively: 2,3,4,5-Tetrahydrodipicolinate + NADP+ + H2O <=> (2S,4S)-4-Hydroxy-2,3,4,5-tetrahydrodipicolinate + NADPH + H+ (R04199, EC 1.17.1.8). Catalysed by 4-hydroxy-tetrahydrodipicolinate reductase: dapB.
Step 5: 2,3,4,5-Tetrahydrodipicolinate <=> LL-2,6-Diaminoheptanedioate. Reaction R07613. No gene is listed for this step.
Step 6: LL-2,6-Diaminoheptanedioate <=> meso-2,6-Diaminoheptanedioate (R02735, EC 5.1.1.7). Catalysed by diaminopimelate epimerase: dapF (lhe_0867).
Step 7: meso-2,6-Diaminoheptanedioate <=> L-Lysine. meso-2,6-Diaminoheptanedioate <=> L-Lysine + CO2 (R00451, EC 4.1.1.20). Catalysed by diaminopimelate decarboxylase: lysA (lhe_0869).

[Reaction sequence 5 (genes listed for only part of it)]
Step 1: Acetyl-CoA <=> Acetoacetyl-CoA. 2 Acetyl-CoA <=> CoA + Acetoacetyl-CoA (R00238, EC 2.3.1.9). Catalysed by acetyl-CoA C-acetyltransferase: lhe_0590.
Step 2: Acetoacetyl-CoA + Acetyl-CoA <=> (S)-3-Hydroxy-3-methylglutaryl-CoA. (S)-3-Hydroxy-3-methylglutaryl-CoA + CoA <=> Acetyl-CoA + H2O + Acetoacetyl-CoA (R01978, EC 2.3.3.10). Catalysed by hydroxymethylglutaryl-CoA synthase: lhe_0592.
Step 3: (S)-3-Hydroxy-3-methylglutaryl-CoA <=> (R)-Mevalonate. Reaction R02082. No gene is listed for this step.
Step 4: (R)-Mevalonate <=> (R)-5-Phosphomevalonate. ATP + (R)-Mevalonate <=> ADP + (R)-5-Phosphomevalonate (R02245, EC 2.7.1.36). Catalysed by mevalonate kinase: lhe_1155.
Step 5: (R)-5-Phosphomevalonate <=> (R)-5-Diphosphomevalonate. ATP + (R)-5-Phosphomevalonate <=> ADP + (R)-5-Diphosphomevalonate (R03245, EC 2.7.4.2). Catalysed by phosphomevalonate kinase: lhe_1157.
Step 6: (R)-5-Diphosphomevalonate <=> Isopentenyl diphosphate. ATP + (R)-5-Diphosphomevalonate <=> ADP + Orthophosphate + Isopentenyl diphosphate + CO2 (R01121, EC 4.1.1.33). Catalysed by diphosphomevalonate decarboxylase: lhe_1156.
Step 7: Isopentenyl diphosphate <=> Dimethylallyl diphosphate (R01123, EC 5.3.3.2). Catalysed by isopentenyl-diphosphate Delta-isomerase: lhe_1158.

[Further reactions]
* (S)-3-Hydroxy-3-methylglutaryl-CoA <=> (R)-Mevalonate. (R)-Mevalonate + CoA + 2 NAD+ <=> (S)-3-Hydroxy-3-methylglutaryl-CoA + 2 NADH + 2 H+ (R02081, EC 1.1.1.88). Catalysed by hydroxymethylglutaryl-CoA reductase: lhe_0591.
* 3-Methyl-2-oxobutanoic acid <=> L-Valine. L-Valine + 2-Oxoglutarate <=> 3-Methyl-2-oxobutanoic acid + L-Glutamate (R01214, EC 2.6.1.42). Catalysed by branched-chain amino acid aminotransferase: lhe_1346.
* (S)-3-Methyl-2-oxopentanoic acid <=> L-Isoleucine. L-Isoleucine + 2-Oxoglutarate <=> (S)-3-Methyl-2-oxopentanoic acid + L-Glutamate (R02199, EC 2.6.1.42). Catalysed by branched-chain amino acid aminotransferase: lhe_1346.
* Glycine <=> L-Serine. 5,10-Methylenetetrahydrofolate + Glycine + H2O <=> Tetrahydrofolate + L-Serine (R00945, EC 2.1.2.1). Catalysed by glycine hydroxymethyltransferase: lhe_1825.
* Riboflavin <=> FMN. ATP + Riboflavin <=> ADP + FMN (R00549, EC 2.7.1.26). Catalysed by riboflavin kinase / FMN adenylyltransferase: lhe_1268.
* FMN <=> FAD. ATP + FMN <=> Diphosphate + FAD (R00161, EC 2.7.7.2). Catalysed by riboflavin kinase / FMN adenylyltransferase: lhe_1268.
* D-Fructose 6-phosphate <=> D-Mannose 6-phosphate. D-Mannose 6-phosphate <=> D-Fructose 6-phosphate (R00772, EC 5.3.1.8). Catalysed by mannose-6-phosphate isomerase: lhe_0749.
* L-Methionine <=> S-Adenosyl-L-methionine. Orthophosphate + Diphosphate + S-Adenosyl-L-methionine <=> ATP + L-Methionine + H2O (R00177, EC 2.5.1.6). Catalysed by S-adenosylmethionine synthetase: lhe_1592.
* 3-Dehydroquinate <=> 3-Dehydroshikimate. 3-Dehydroquinate <=> 3-Dehydroshikimate + H2O (R03084, EC 4.2.1.10). Catalysed by 3-dehydroquinate dehydratase I: lhe_1434.
* D-Glucose 1-phosphate <=> ADP-glucose. ATP + D-Glucose 1-phosphate <=> Diphosphate + ADP-glucose (R00948, EC 2.7.7.27). Catalysed by glucose-1-phosphate adenylyltransferase: lhe_0693.
* Ammonia <=> L-Glutamine. ATP + L-Glutamate + Ammonia <=> ADP + Orthophosphate + L-Glutamine (R00253, EC 6.3.1.2). Catalysed by glutamine synthetase: lhe_1448.
* L-Glutamine <=> Carbamoyl phosphate. 2 ATP + L-Glutamine + HCO3- + H2O <=> 2 ADP + Orthophosphate + L-Glutamate + Carbamoyl phosphate (R00575, EC 6.3.5.5). Catalysed by carbamoyl-phosphate synthase large subunit: lhe_1137, lhe_1361; carbamoyl-phosphate synthase small subunit: lhe_1138, lhe_1362.
* 2-Dehydropantoate <=> (R)-Pantoate. (R)-Pantoate + NADP+ <=> 2-Dehydropantoate + NADPH + H+ (R02472, EC 1.1.1.169). Catalysed by 2-dehydropantoate 2-reductase: lhe_0639.
* trans,trans-Farnesyl diphosphate <=> di-trans,poly-cis-Undecaprenyl diphosphate. trans,trans-Farnesyl diphosphate + 8 Isopentenyl diphosphate <=> di-trans,poly-cis-Undecaprenyl diphosphate + 8 Diphosphate (R06447, EC 2.5.1.31). Catalysed by undecaprenyl diphosphate synthase: lhe_1280.
* Acyl-carrier protein + Malonyl-CoA <=> Malonyl-[acyl-carrier protein]. Malonyl-CoA + Acyl-carrier protein <=> CoA + Malonyl-[acyl-carrier protein] (R01626, EC 2.3.1.39). Catalysed by [acyl-carrier-protein] S-malonyltransferase: fabD (lhe_0285).
* Acetyl-CoA <=> Malonyl-CoA. ATP + Acetyl-CoA + HCO3- <=> ADP + Orthophosphate + Malonyl-CoA (R00742, EC 6.4.1.2). Catalysed by acetyl-CoA carboxylase, biotin carboxylase subunit: lhe_0290; acetyl-CoA carboxylase carboxyl transferase subunit alpha: lhe_0292; acetyl-CoA carboxylase carboxyl transferase subunit beta: lhe_0291; acetyl-CoA carboxylase biotin carboxyl carrier protein: lhe_0288.
* Malonyl-CoA <=> Dodecanoyl-[acyl-carrier protein]. Malonyl-CoA + Acetyl-CoA <=> Dodecanoyl-[acyl-carrier protein] (R11671). Catalysed by 3-oxoacyl-[acyl-carrier protein] reductase: fabG (lhe_0286), lhe_0677; enoyl-[acyl-carrier protein] reductase I: lhe_0293; [acyl-carrier-protein] S-malonyltransferase: fabD.
* Pyruvate <=> Phosphoenolpyruvate. ATP + Pyruvate <=> ADP + Phosphoenolpyruvate (R00200, EC 2.7.1.40). Catalysed by pyruvate kinase: lhe_0957.
* Dimethylallyl diphosphate <=> tRNA containing 6-isopentenyladenosine. Dimethylallyl diphosphate + tRNA adenine <=> Diphosphate + tRNA containing 6-isopentenyladenosine (R01122, EC 2.5.1.75). Catalysed by tRNA dimethylallyltransferase: lhe_1450.
* 3-Phospho-D-glycerate <=> 3-Phospho-D-glyceroyl phosphate. ATP + 3-Phospho-D-glycerate <=> ADP + 3-Phospho-D-glyceroyl phosphate (R01512, EC 2.7.2.3). Catalysed by phosphoglycerate kinase: lhe_0709.
* 3-Phospho-D-glycerate <=> 3-Phosphonooxypyruvate. 3-Phospho-D-glycerate + NAD+ <=> 3-Phosphonooxypyruvate + NADH + H+ (R01513, EC 1.1.1.95). Catalysed by D-3-phosphoglycerate dehydrogenase / 2-oxoglutarate reductase: lhe_1387.
* L-Serine <=> Pyruvate. L-Serine <=> Pyruvate + Ammonia (R00220, EC 4.3.1.17). Catalysed by L-serine dehydratase: lhe_1393.
* O-Phospho-L-serine <=> 3-Phosphonooxypyruvate. O-Phospho-L-serine + 2-Oxoglutarate <=> 3-Phosphonooxypyruvate + L-Glutamate (R04173, EC 2.6.1.52). Catalysed by phosphoserine aminotransferase: lhe_1388.
* L-Cystathionine <=> L-Homocysteine. L-Cystathionine + H2O <=> L-Homocysteine + Ammonia + Pyruvate (R01286, EC 4.4.1.13). Catalysed by cysteine-S-conjugate beta-lyase: lhe_0318.
* 2-Oxo-5-methylthiopentanoic acid <=> Homomethionine. 2-Oxo-5-methylthiopentanoic acid + L-Amino acid <=> Homomethionine + 2-Oxo acid (R08622, EC 2.6.1.-). Catalysed by branched-chain amino acid aminotransferase: lhe_1346.
* L-Homocysteine <=> L-Methionine. 5-Methyltetrahydropteroyltri-L-glutamate + L-Homocysteine <=> Tetrahydropteroyltri-L-glutamate + L-Methionine (R04405, EC 2.1.1.14). Catalysed by 5-methyltetrahydropteroyltriglutamate--homocysteine methyltransferase: lhe_0299.
* D-Glycerate <=> 2-Phospho-D-glycerate. D-Glycerate + ATP <=> 2-Phospho-D-glycerate + ADP (R08572, EC 2.7.1.165). Catalysed by glycerate 2-kinase: lhe_0729.
* 2-Phospho-D-glycerate <=> Phosphoenolpyruvate. 2-Phospho-D-glycerate <=> Phosphoenolpyruvate + H2O (R00658, EC 4.2.1.11). Catalysed by enolase 1/2/3: lhe_0896.
* 2-Phospho-D-glycerate <=> 3-Phospho-D-glycerate (R01518, EC 5.4.2.11). Catalysed by 2,3-bisphosphoglycerate-dependent phosphoglycerate mutase: lhe_1740, lhe_1887.
* Ammonia <=> L-Glutamine. L-Glutamine + H2O <=> L-Glutamate + Ammonia (R00256, EC 3.5.1.2, 6.3.5.5). Catalysed by carbamoyl-phosphate synthase large subunit: lhe_1137, lhe_1361; carbamoyl-phosphate synthase small subunit: lhe_1138, lhe_1362; phosphoribosylformylglycinamidine synthase subunit PurQ / glutaminase: lhe_1428.
* Phosphatidate <=> CDP-diacylglycerol. CTP + Phosphatidate <=> Diphosphate + CDP-diacylglycerol (R01799, EC 2.7.7.41). Catalysed by phosphatidate cytidylyltransferase: lhe_1279.
* Phosphatidate <=> 1-Acyl-sn-glycerol 3-phosphate. Phosphatidate + CoA <=> 1-Acyl-sn-glycerol 3-phosphate + Acyl-CoA (R02241, EC 2.3.1.51). Catalysed by 1-acyl-sn-glycerol-3-phosphate acyltransferase: lhe_1286.
* 1,2-Diacyl-sn-glycerol <=> Phosphatidate. ATP + 1,2-Diacyl-sn-glycerol <=> ADP + Phosphatidate (R02240, EC 2.7.1.107). Catalysed by diacylglycerol kinase (ATP): lhe_0552.
* L-Ornithine <=> Putrescine. L-Ornithine <=> Putrescine + CO2 (R00670, EC 4.1.1.17). Catalysed by ornithine decarboxylase: lhe_0437, lhe_0996.
* sn-Glycerol 3-phosphate <=> Glycerone phosphate. sn-Glycerol 3-phosphate + NAD+ <=> Glycerone phosphate + NADH + H+ (R00842, EC 1.1.1.94). Catalysed by glycerol-3-phosphate dehydrogenase (NAD(P)+): lhe_0692.
* sn-Glycerol 3-phosphate <=> Glycerone phosphate. sn-Glycerol 3-phosphate + NADP+ <=> Glycerone phosphate + NADPH + H+ (R00844, EC 1.1.1.94). Catalysed by glycerol-3-phosphate dehydrogenase (NAD(P)+): lhe_0692.
* sn-Glycerol 3-phosphate <=> 1-Acyl-sn-glycerol 3-phosphate. Acyl phosphate + sn-Glycerol 3-phosphate <=> 1-Acyl-sn-glycerol 3-phosphate + Orthophosphate (R12241, EC 2.3.1.275). Catalysed by acyl phosphate:glycerol-3-phosphate acyltransferase: lhe_1120, lhe_1883.
* D-Ribulose 5-phosphate <=> D-Xylulose 5-phosphate (R01529, EC 5.1.3.1). Catalysed by ribulose-phosphate 3-epimerase: lhe_1322.
* D-Fructose 6-phosphate <=> D-Fructose 1,6-bisphosphate. ATP + D-Fructose 6-phosphate <=> ADP + D-Fructose 1,6-bisphosphate (R00756, EC 2.7.1.11). Catalysed by 6-phosphofructokinase 1: lhe_0956.
* D-Fructose 1,6-bisphosphate <=> Glycerone phosphate + D-Glyceraldehyde 3-phosphate (R01068, EC 4.1.2.13). Catalysed by fructose-bisphosphate aldolase, class II: lhe_1565.
* D-Glyceraldehyde 3-phosphate <=> Glycerone phosphate (R01015, EC 5.3.1.1). Catalysed by triosephosphate isomerase (TIM): lhe_0710.
* D-Glyceraldehyde 3-phosphate <=> 3-Phospho-D-glyceroyl phosphate. D-Glyceraldehyde 3-phosphate + Orthophosphate + NAD+ <=> 3-Phospho-D-glyceroyl phosphate + NADH + H+ (R01061, EC 1.2.1.12). Catalysed by glyceraldehyde 3-phosphate dehydrogenase (phosphorylating): lhe_0708.
* D-Ribose 5-phosphate <=> 5-Phospho-alpha-D-ribose 1-diphosphate. ATP + D-Ribose 5-phosphate <=> AMP + 5-Phospho-alpha-D-ribose 1-diphosphate (R01049, EC 2.7.6.1). Catalysed by ribose-phosphate pyrophosphokinase: lhe_0147, lhe_1847.
* D-Ribose 5-phosphate <=> D-Ribulose 5-phosphate (R01056, EC 5.3.1.6). Catalysed by ribose 5-phosphate isomerase A: lhe_0601.
* 2,3,4,5-Tetrahydrodipicolinate <=> N-Acetyl-L-2-amino-6-oxopimelate. 2,3,4,5-Tetrahydrodipicolinate + Acetyl-CoA + H2O <=> N-Acetyl-L-2-amino-6-oxopimelate + CoA (R04364, EC 2.3.1.89). Catalysed by tetrahydrodipicolinate N-acetyltransferase: dapD (lhe_0870).
* (S)-Malate <=> Fumarate. (S)-Malate <=> Fumarate + H2O (R01082, EC 4.2.1.2). Catalysed by fumarate hydratase, class II: lhe_0910.
* D-Glucose 1-phosphate <=> alpha-D-Glucose 6-phosphate (R00959, EC 5.4.2.2). Catalysed by phosphoglucomutase: lhe_0694.
* alpha-D-Glucose 6-phosphate <=> beta-D-Glucose 6-phosphate (R02739, EC 5.3.1.9). Catalysed by glucose-6-phosphate isomerase: lhe_0755.
* beta-D-Glucose 6-phosphate <=> D-Glucono-1,5-lactone 6-phosphate. beta-D-Glucose 6-phosphate + NADP+ <=> D-Glucono-1,5-lactone 6-phosphate + NADPH + H+ (R02736, EC 1.1.1.363, 1.1.1.49). Catalysed by glucose-6-phosphate 1-dehydrogenase: lhe_1667.
* D-Glucono-1,5-lactone 6-phosphate <=> 6-Phospho-D-gluconate. D-Glucono-1,5-lactone 6-phosphate + H2O <=> 6-Phospho-D-gluconate (R02035, EC 3.1.1.31). Catalysed by 6-phosphogluconolactonase: lhe_0668.
* 6-Phospho-D-gluconate <=> D-Ribulose 5-phosphate. 6-Phospho-D-gluconate + NADP+ <=> D-Ribulose 5-phosphate + CO2 + NADPH + H+ (R01528, EC 1.1.1.44). Catalysed by 6-phosphogluconate dehydrogenase: lhe_1923.
* 6-Phospho-D-gluconate <=> D-Ribulose 5-phosphate. 6-Phospho-D-gluconate + NAD+ <=> D-Ribulose 5-phosphate + CO2 + NADH + H+ (R10221, EC 1.1.1.343). Catalysed by 6-phosphogluconate dehydrogenase: lhe_1923.
* beta-D-Glucose 6-phosphate <=> D-Glucono-1,5-lactone 6-phosphate. beta-D-Glucose 6-phosphate + NAD+ <=> D-Glucono-1,5-lactone 6-phosphate + NADH + H+ (R10907, EC 1.1.1.363). Catalysed by glucose-6-phosphate 1-dehydrogenase: lhe_1667.
* alpha-D-Glucose 6-phosphate <=> beta-D-Fructose 6-phosphate (R02740, EC 5.3.1.9). Catalysed by glucose-6-phosphate isomerase: lhe_0755.
* alpha-D-Glucose 6-phosphate <=> D-Fructose 6-phosphate (R13199, EC 5.3.1.9). Catalysed by glucose-6-phosphate isomerase: lhe_0755.
* D-Glucose 1-phosphate <=> D-Glucose 6-phosphate (R08639, EC 5.4.2.2). Catalysed by phosphoglucomutase: lhe_0694.
* D-Gluconic acid <=> 6-Phospho-D-gluconate. ATP + D-Gluconic acid <=> ADP + 6-Phospho-D-gluconate (R01737, EC 2.7.1.12). Catalysed by gluconokinase: lhe_1725.
* D-Glucose 6-phosphate <=> D-Fructose 6-phosphate (R00771, EC 5.3.1.9). Catalysed by glucose-6-phosphate isomerase: lhe_0755.
* Starch <=> Maltose + Dextrin. Starch <=> Dextrin + Maltose (R02112, EC 3.2.1.133). Catalysed by cyclomaltodextrinase / maltogenic alpha-amylase / neopullulanase: lhe_0249.
* Maltodextrin <=> Maltose. Maltodextrin + H2O <=> Maltose (R11262, EC 3.2.1.133). Catalysed by cyclomaltodextrinase / maltogenic alpha-amylase / neopullulanase: lhe_0249.
* Penicillin <=> Penicilloic acid. Penicillin + H2O <=> Penicilloic acid (R06363, EC 3.5.2.6). Catalysed by beta-lactamase class A: lhe_0475.
* AMP <=> ADP. ATP + AMP <=> 2 ADP (R00127, EC 2.7.4.3). Catalysed by adenylate kinase: lhe_1768.
* IMP <=> 1-(5'-Phosphoribosyl)-5-formamido-4-imidazolecarboxamide. IMP + H2O <=> 1-(5'-Phosphoribosyl)-5-formamido-4-imidazolecarboxamide (R01127, EC 3.5.4.10). Catalysed by phosphoribosylaminoimidazolecarboxamide formyltransferase / IMP cyclohydrolase: lhe_1424.
* IMP <=> Xanthosine 5'-phosphate. IMP + NAD+ + H2O <=> Xanthosine 5'-phosphate + NADH + H+ (R01130, EC 1.1.1.205). Catalysed by IMP dehydrogenase: lhe_1873.
* Xanthosine 5'-phosphate <=> Xanthine. Xanthosine 5'-phosphate + Diphosphate <=> Xanthine + 5-Phospho-alpha-D-ribose 1-diphosphate (R02142, EC 2.4.2.22, 2.4.2.8). Catalysed by hypoxanthine phosphoribosyltransferase: lhe_0577, lhe_1075; xanthine phosphoribosyltransferase: lhe_1835.
* L-Asparagine <=> L-Aspartate. ATP + L-Aspartate + Ammonia <=> AMP + Diphosphate + L-Asparagine (R00483, EC 6.3.1.1). Catalysed by aspartate--ammonia ligase: asnA (lhe_0227).
* L-Asparagine <=> L-Aspartate. L-Asparagine + H2O <=> L-Aspartate + Ammonia (R00485, EC 3.5.1.1). Catalysed by L-asparaginase: ansA (lhe_0441).
* L-Asparagine <=> L-Aspartate. ATP + L-Aspartate + L-Glutamine + H2O <=> AMP + Diphosphate + L-Asparagine + L-Glutamate (R00578, EC 6.3.5.4). Catalysed by asparagine synthase (glutamine-hydrolysing): asnH (lhe_0171).
* (S)-Lactate <=> Pyruvate. (S)-Lactate + NAD+ <=> Pyruvate + NADH + H+ (R00703, EC 1.1.1.27). Catalysed by L-lactate dehydrogenase: lhe_0913, lhe_1461, lhe_1813.
* Ethanol <=> Acetaldehyde. Ethanol + NAD+ <=> Acetaldehyde + NADH + H+ (R00754, EC 1.1.1.1). Catalysed by acetaldehyde dehydrogenase / alcohol dehydrogenase: lhe_0498.
* 5-Phosphoribosylamine <=> 5-Phospho-alpha-D-ribose 1-diphosphate. 5-Phosphoribosylamine + Diphosphate + L-Glutamate <=> L-Glutamine + 5-Phospho-alpha-D-ribose 1-diphosphate + H2O (R01072, EC 2.4.2.14). Catalysed by amidophosphoribosyltransferase: lhe_1426.
* L-Leucine <=> 4-Methyl-2-oxopentanoate. L-Leucine + 2-Oxoglutarate <=> 4-Methyl-2-oxopentanoate + L-Glutamate (R01090, EC 2.6.1.42). Catalysed by branched-chain amino acid aminotransferase: lhe_1346.
* alpha-D-Glucose <=> beta-D-Glucose (R01602, EC 5.1.3.3). Catalysed by aldose 1-epimerase: lhe_1408.
* Apo-[acyl-carrier protein] <=> Acyl-carrier protein. CoA + Apo-[acyl-carrier protein] <=> Adenosine 3',5'-bisphosphate + Acyl-carrier protein (R01625, EC 2.7.8.7). Catalysed by holo-[acyl-carrier protein] synthase: lhe_1817.
* N6-Acetyl-LL-2,6-diaminoheptanedioate <=> LL-2,6-Diaminoheptanedioate. N6-Acetyl-LL-2,6-diaminoheptanedioate + H2O <=> Acetate + LL-2,6-Diaminoheptanedioate (R02733, EC 3.5.1.47). Catalysed by N-acetyldiaminopimelate deacetylase: lhe_0871.
* 5-Phosphoribosylamine <=> 5'-Phosphoribosylglycinamide. ATP + 5-Phosphoribosylamine + Glycine <=> ADP + Orthophosphate + 5'-Phosphoribosylglycinamide (R04144, EC 6.3.4.13). Catalysed by phosphoribosylamine---glycine ligase: lhe_1423.
* 5'-Phosphoribosyl-N-formylglycinamide <=> 2-(Formamido)-N1-(5'-phosphoribosyl)acetamidine. ATP + 5'-Phosphoribosyl-N-formylglycinamide + L-Glutamine + H2O <=> ADP + Orthophosphate + 2-(Formamido)-N1-(5'-phosphoribosyl)acetamidine + L-Glutamate (R04463, EC 6.3.5.3). Catalysed by phosphoribosylformylglycinamidine synthase subunit PurS: lhe_1429; phosphoribosylformylglycinamidine synthase subunit PurQ / glutaminase: lhe_1428; phosphoribosylformylglycinamidine synthase subunit PurL: lhe_1427.
* 2-(Formamido)-N1-(5'-phosphoribosyl)acetamidine <=> Aminoimidazole ribotide. ATP + 2-(Formamido)-N1-(5'-phosphoribosyl)acetamidine <=> ADP + Orthophosphate + Aminoimidazole ribotide (R04208, EC 6.3.3.1). Catalysed by phosphoribosylformylglycinamidine cyclo-ligase: lhe_1425.
* Aminoimidazole ribotide <=> 5-Carboxyamino-1-(5-phospho-D-ribosyl)imidazole. ATP + Aminoimidazole ribotide + HCO3- <=> ADP + Orthophosphate + 5-Carboxyamino-1-(5-phospho-D-ribosyl)imidazole (R07404, EC 6.3.4.18). Catalysed by 5-(carboxyamino)imidazole ribonucleotide synthase: lhe_1431.
* 5-Carboxyamino-1-(5-phospho-D-ribosyl)imidazole <=> 1-(5-Phospho-D-ribosyl)-5-amino-4-imidazolecarboxylate (R07405, EC 5.4.99.18). Catalysed by 5-(carboxyamino)imidazole ribonucleotide mutase: lhe_1432.
* 1-(5-Phospho-D-ribosyl)-5-amino-4-imidazolecarboxylate <=> 1-(5'-Phosphoribosyl)-5-amino-4-(N-succinocarboxamide)-imidazole. ATP + 1-(5-Phospho-D-ribosyl)-5-amino-4-imidazolecarboxylate + L-Aspartate <=> ADP + Orthophosphate + 1-(5'-Phosphoribosyl)-5-amino-4-(N-succinocarboxamide)-imidazole (R04591, EC 6.3.2.6). Catalysed by phosphoribosylaminoimidazole-succinocarboxamide synthase: lhe_1430.
* 1-(5'-Phosphoribosyl)-5-amino-4-(N-succinocarboxamide)-imidazole <=> 1-(5'-Phosphoribosyl)-5-amino-4-imidazolecarboxamide. 1-(5'-Phosphoribosyl)-5-amino-4-(N-succinocarboxamide)-imidazole <=> Fumarate + 1-(5'-Phosphoribosyl)-5-amino-4-imidazolecarboxamide (R04559, EC 4.3.2.2). Catalysed by adenylosuccinate lyase: purB (lhe_0233).
* 1-(5'-Phosphoribosyl)-5-amino-4-imidazolecarboxamide <=> 1-(5'-Phosphoribosyl)-5-formamido-4-imidazolecarboxamide. 10-Formyltetrahydrofolate + 1-(5'-Phosphoribosyl)-5-amino-4-imidazolecarboxamide <=> Tetrahydrofolate + 1-(5'-Phosphoribosyl)-5-formamido-4-imidazolecarboxamide (R04560, EC 2.1.2.3). Catalysed by phosphoribosylaminoimidazolecarboxamide formyltransferase / IMP cyclohydrolase: lhe_1424.
* Links Sinigrin and Sinigrin-6-phosphate. Sinigrin + Protein N(pi)-phospho-L-histidine <=> Sinigrin-6-phosphate + Protein histidine (R13791, EC 2.7.1.-). Catalysed by beta-glucoside PTS system EIICBA component: lhe_0731, lhe_1041.
* UDP-glucose <=> D-Glucose 1-phosphate. UTP + D-Glucose 1-phosphate <=> Diphosphate + UDP-glucose (R00289, EC 2.7.7.9). Catalysed by UTP--glucose-1-phosphate uridylyltransferase: lhe_0438, lhe_0589.
* D-Fructose <=> D-Fructose 6-phosphate. ATP + D-Fructose <=> ADP + D-Fructose 6-phosphate (R00760, EC 2.7.1.4). Catalysed by fructokinase: nagC (lhe_0025).
* Sucrose <=> D-Fructose. Sucrose + H2O <=> D-Fructose + D-Glucose (R00801, EC 3.2.1.20). Catalysed by alpha-glucosidase: lhe_0159, lhe_0248.
* Sinigrin-6-phosphate + H2O <=> Allyl isothiocyanate + Sulfate + D-Glucose 6-phosphate (R13792, EC 3.2.1.86). Catalysed by 6-phospho-beta-glucosidase: lhe_0892.

[Other genes on the map]
* lhe_1315: fatty acid/phospholipid biosynthesis protein [K03621; EC 2.3.1.274]

Name of this pathway: Biosynthesis of secondary metabolites - Lactobacillus helveticus CNRZ32
KEGG pathway lhv01110
Class: Pathway map

[Modules complete in this genome]
* Cysteine biosynthesis, serine => cysteine (M00021)
* C10-C20 isoprenoid biosynthesis, bacteria (M00364)
* dTDP-L-Rha biosynthesis, Glc-1P => dTDP-L-Rha (M00793)
